# Folate biosynthesis - Cupriavidus sp. USMAA2-4
KEGG pathway cuu00790
Organism: Cupriavidus sp. USMAA2-4 (Prokaryotes > Bacteria > Betaproteobacteria > Cupriavidus)
Projected from a reference pathway through KEGG orthologs, so not all of it need apply to this organism.
Class: Metabolism > Metabolism of cofactors and vitamins

Tetrahydrofolate biosynthesis, GTP => THF (module M00126, complete in this genome)
Step 1: GTP => Formamidopyrimidine nucleoside triphosphate. GTP + H2O <=> Formamidopyrimidine nucleoside triphosphate (R00428, EC 3.5.4.16). Catalysed by GTP cyclohydrolase IA: BKK79_22120; GTP cyclohydrolase IB: BKK79_16665.
Step 2: Formamidopyrimidine nucleoside triphosphate => 2,5-Diaminopyrimidine nucleoside triphosphate. Formamidopyrimidine nucleoside triphosphate + H2O <=> 2,5-Diaminopyrimidine nucleoside triphosphate + Formate (R05046, EC 3.5.4.16). Catalysed by GTP cyclohydrolase IA: BKK79_22120; GTP cyclohydrolase IB: BKK79_16665.
Step 3: 2,5-Diaminopyrimidine nucleoside triphosphate <=> 2,5-Diamino-6-(5'-triphosphoryl-3',4'-trihydroxy-2'-oxopentyl)-amino-4-oxopyrimidine (R05048, EC 3.5.4.16). Catalysed by GTP cyclohydrolase IA: BKK79_22120; GTP cyclohydrolase IB: BKK79_16665.
Step 4: 2,5-Diamino-6-(5'-triphosphoryl-3',4'-trihydroxy-2'-oxopentyl)-amino-4-oxopyrimidine => 7,8-Dihydroneopterin 3'-triphosphate. 7,8-Dihydroneopterin 3'-triphosphate + H2O <=> 2,5-Diamino-6-(5'-triphosphoryl-3',4'-trihydroxy-2'-oxopentyl)-amino-4-oxopyrimidine (R04639, EC 3.5.4.16). Catalysed by GTP cyclohydrolase IA: BKK79_22120; GTP cyclohydrolase IB: BKK79_16665.
Step 5: 7,8-Dihydroneopterin 3'-triphosphate => Dihydroneopterin phosphate. 7,8-Dihydroneopterin 3'-triphosphate + H2O <=> Dihydroneopterin phosphate + Diphosphate (R04638, EC 3.6.1.67). Catalysed by dihydroneopterin triphosphate diphosphatase: BKK79_08280.
Step 6: Dihydroneopterin phosphate => 7,8-Dihydroneopterin. Reaction R04621. No gene is listed for this step.
- Alternative to steps 5-6: 7,8-Dihydroneopterin 3'-triphosphate => 7,8-Dihydroneopterin. 7,8-Dihydroneopterin 3'-triphosphate + 3 H2O <=> 7,8-Dihydroneopterin + 3 Orthophosphate (R04620, EC 3.1.3.1). Catalysed by alkaline phosphatase: BKK79_09305, BKK79_09310, BKK79_30185; alkaline phosphatase D: BKK79_20905.
Step 7: 7,8-Dihydroneopterin => 6-(Hydroxymethyl)-7,8-dihydropterin. 7,8-Dihydroneopterin <=> Glycolaldehyde + 6-(Hydroxymethyl)-7,8-dihydropterin (R03504, EC 4.1.2.25). Catalysed by 7,8-dihydroneopterin aldolase/epimerase/oxygenase: BKK79_09255.
Step 8: 6-(Hydroxymethyl)-7,8-dihydropterin => 6-Hydroxymethyl-7,8-dihydropterin diphosphate. ATP + 6-(Hydroxymethyl)-7,8-dihydropterin <=> AMP + 6-Hydroxymethyl-7,8-dihydropterin diphosphate (R03503, EC 2.7.6.3). Catalysed by 2-amino-4-hydroxy-6-hydroxymethyldihydropteridine diphosphokinase: BKK79_14255.
Step 9: From the product of step 7: 6-(Hydroxymethyl)-7,8-dihydropterin => Dihydropteroate. 6-(Hydroxymethyl)-7,8-dihydropterin + 4-Aminobenzoate <=> Dihydropteroate + H2O (R03066, EC 2.5.1.15). Catalysed by dihydropteroate synthase: BKK79_17890.
Step 10: From the product of step 8: 6-Hydroxymethyl-7,8-dihydropterin diphosphate => Dihydropteroate. 6-Hydroxymethyl-7,8-dihydropterin diphosphate + 4-Aminobenzoate <=> Diphosphate + Dihydropteroate (R03067, EC 2.5.1.15). Catalysed by dihydropteroate synthase: BKK79_17890.
Step 11: Dihydropteroate => Dihydrofolate. ATP + Dihydropteroate + L-Glutamate <=> ADP + Orthophosphate + Dihydrofolate (R02237, EC 6.3.2.12, 6.3.2.17). Catalysed by dihydrofolate synthase / folylpolyglutamate synthase: BKK79_17170.
Step 12: Dihydrofolate <=> Tetrahydrofolate. Tetrahydrofolate + NAD+ <=> Dihydrofolate + NADH + H+ (R00936, EC 1.5.1.3). Catalysed by dihydrofolate reductase: BKK79_16795. Alternatively: Tetrahydrofolate + NADP+ <=> Dihydrofolate + NADPH + H+ (R00939, EC 1.5.1.3). Catalysed by dihydrofolate reductase: BKK79_16795.

PreQ1 biosynthesis, GTP => 7-Aminomethyl-7-deazaguanine (module M00988, complete in this genome)
Step 1: GTP => Formamidopyrimidine nucleoside triphosphate. Reaction R00428 (BKK79_22120, BKK79_16665), as in step 1 of module M00126.
Step 2: Formamidopyrimidine nucleoside triphosphate => 2,5-Diaminopyrimidine nucleoside triphosphate. Reaction R05046 (BKK79_22120, BKK79_16665), as in step 2 of module M00126.
Step 3: 2,5-Diaminopyrimidine nucleoside triphosphate => 2,5-Diamino-6-(5'-triphosphoryl-3',4'-trihydroxy-2'-oxopentyl)-amino-4-oxopyrimidine. Reaction R05048 (BKK79_22120, BKK79_16665), as in step 3 of module M00126.
Step 4: 2,5-Diamino-6-(5'-triphosphoryl-3',4'-trihydroxy-2'-oxopentyl)-amino-4-oxopyrimidine => 7,8-Dihydroneopterin 3'-triphosphate. Reaction R04639 (BKK79_22120, BKK79_16665), as in step 4 of module M00126.
Step 5: 7,8-Dihydroneopterin 3'-triphosphate => 6-Carboxy-5,6,7,8-tetrahydropterin. 7,8-Dihydroneopterin 3'-triphosphate + H2O <=> 6-Carboxy-5,6,7,8-tetrahydropterin + Acetaldehyde + Triphosphate (R09959, EC 4.1.2.50). Catalysed by 6-pyruvoyltetrahydropterin/6-carboxytetrahydropterin synthase: BKK79_02625.
Step 6: 6-Carboxy-5,6,7,8-tetrahydropterin => 7-Carboxy-7-carbaguanine. 6-Carboxy-5,6,7,8-tetrahydropterin <=> 7-Carboxy-7-carbaguanine + Ammonia (R10002, EC 4.3.99.3). Catalysed by 7-carboxy-7-deazaguanine synthase: BKK79_02630.
Step 7: 7-Carboxy-7-carbaguanine => 7-Cyano-7-carbaguanine. 2 ATP + Ammonia + 7-Carboxy-7-carbaguanine <=> 2 AMP + 2 Diphosphate + 7-Cyano-7-carbaguanine (R09978, EC 6.3.4.20). Catalysed by 7-cyano-7-deazaguanine synthase: BKK79_16275.
Step 8: 7-Cyano-7-carbaguanine => 7-Aminomethyl-7-carbaguanine. 7-Aminomethyl-7-carbaguanine + 2 NADP+ <=> 7-Cyano-7-carbaguanine + 2 NADPH + 2 H+ (R07605, EC 1.7.1.13). Catalysed by 7-cyano-7-deazaguanine reductase: BKK79_08415.

Molybdenum cofactor biosynthesis, GTP => molybdenum cofactor (module M00880, complete in this genome)
Step 1: GTP => (8S)-3',8-Cyclo-7,8-dihydroguanosine 5'-triphosphate. GTP + S-Adenosyl-L-methionine + Reduced acceptor <=> (8S)-3',8-Cyclo-7,8-dihydroguanosine 5'-triphosphate + 5'-Deoxyadenosine + L-Methionine + Acceptor (R09394, EC 4.1.99.22). Catalysed by GTP 3',8-cyclase: BKK79_17285, BKK79_23645.
Step 2: (8S)-3',8-Cyclo-7,8-dihydroguanosine 5'-triphosphate => Precursor Z. (8S)-3',8-Cyclo-7,8-dihydroguanosine 5'-triphosphate + H2O <=> Precursor Z + Diphosphate (R11372, EC 4.6.1.17). Catalysed by cyclic pyranopterin monophosphate synthase: BKK79_07570.
Step 3: Precursor Z => Molybdopterin. Precursor Z + 2 Thiocarboxy-[sulfur-carrier protein] <=> Molybdopterin + 2 Sulfur-carrier protein (R09395, EC 2.8.1.12). Catalysed by molybdopterin synthase catalytic subunit: BKK79_18725, BKK79_23650.
Step 4: Molybdopterin => Adenylated molybdopterin. ATP + Molybdopterin <=> Diphosphate + Adenylated molybdopterin (R09726, EC 2.7.7.75). Catalysed by molybdopterin adenylyltransferase: BKK79_16780.
Step 5: Adenylated molybdopterin => Molybdoenzyme molybdenum cofactor. Adenylated molybdopterin + Molybdate <=> Molybdoenzyme molybdenum cofactor + AMP + H2O (R09735, EC 2.10.1.1). Catalysed by molybdopterin molybdotransferase: BKK79_17275, BKK79_18715, BKK79_23640.

Further reactions
- GTP => 2,5-Diamino-6-(5-phospho-D-ribosylamino)pyrimidin-4(3H)-one. GTP + 4 H2O <=> Formate + 2,5-Diamino-6-(5-phospho-D-ribosylamino)pyrimidin-4(3H)-one + 2 Orthophosphate (R00425, EC 3.5.4.25). Catalysed by 3,4-dihydroxy 2-butanone 4-phosphate synthase / GTP cyclohydrolase II: BKK79_16190.
- 7,8-Dihydroneopterin 3'-triphosphate => 6-Pyruvoyltetrahydropterin. 7,8-Dihydroneopterin 3'-triphosphate <=> 6-Pyruvoyltetrahydropterin + Triphosphate (R04286, EC 4.2.3.12). Catalysed by 6-pyruvoyltetrahydropterin/6-carboxytetrahydropterin synthase: BKK79_02625.
- 7,8-Dihydroneopterin => 7,8-Dihydroxanthopterin. 7,8-Dihydroneopterin + Oxygen <=> 7,8-Dihydroxanthopterin + Formate + Glycolaldehyde (R11037, EC 1.13.11.81). Catalysed by 7,8-dihydroneopterin aldolase/epimerase/oxygenase: BKK79_09255.
- 7,8-Dihydroneopterin <=> 7,8-Dihydromonapterin (R11073, EC 5.1.99.8). Catalysed by 7,8-dihydroneopterin aldolase/epimerase/oxygenase: BKK79_09255.
- Dihydrofolate <=> Folate. Dihydrofolate + NAD+ <=> Folate + NADH + H+ (R02235, EC 1.5.1.3). Catalysed by dihydrofolate reductase: BKK79_16795.
- Folate => Tetrahydrofolate. Tetrahydrofolate + 2 NAD+ <=> Folate + 2 NADH + 2 H+ (R00937, EC 1.5.1.3). Catalysed by dihydrofolate reductase: BKK79_16795.
- Tetrahydrofolate <=> THF-L-glutamate. ATP + Tetrahydrofolate + L-Glutamate <=> ADP + Orthophosphate + THF-L-glutamate (R00942, EC 6.3.2.17). Catalysed by dihydrofolate synthase / folylpolyglutamate synthase: BKK79_17170.
- Folate => Tetrahydrofolate. Tetrahydrofolate + 2 NADP+ <=> Folate + 2 NADPH + 2 H+ (R00940, EC 1.5.1.3). Catalysed by dihydrofolate reductase: BKK79_16795.
- Dihydrofolate <=> Folate. Dihydrofolate + NADP+ <=> Folate + NADPH + H+ (R02236, EC 1.5.1.3). Catalysed by dihydrofolate reductase: BKK79_16795.
- Tetrahydrobiopterin => 4a-Hydroxytetrahydrobiopterin. L-Phenylalanine + Tetrahydrobiopterin + Oxygen <=> L-Tyrosine + 4a-Hydroxytetrahydrobiopterin (R07211, EC 1.14.16.1). Catalysed by phenylalanine-4-hydroxylase: BKK79_11350.
- 4a-Hydroxytetrahydrobiopterin => Dihydrobiopterin. 4a-Hydroxytetrahydrobiopterin <=> Dihydrobiopterin + H2O (R04734, EC 4.2.1.96). Catalysed by 4a-hydroxytetrahydrobiopterin dehydratase: BKK79_11345.
- 7,8-Dihydrobiopterin => Tetrahydrobiopterin. Tetrahydrobiopterin + NADP+ <=> 7,8-Dihydrobiopterin + NADPH + H+ (R11765, EC 1.5.1.3). Catalysed by dihydrofolate reductase: BKK79_16795.
- Molybdoenzyme molybdenum cofactor => Guanylyl molybdenum cofactor. Molybdoenzyme molybdenum cofactor + GTP <=> Guanylyl molybdenum cofactor + Diphosphate (R11581, EC 2.7.7.77). Catalysed by molybdenum cofactor guanylyltransferase: BKK79_17280.
- Molybdoenzyme molybdenum cofactor => Cytidylyl molybdenum cofactor. Molybdoenzyme molybdenum cofactor + CTP <=> Cytidylyl molybdenum cofactor + Diphosphate (R11582, EC 2.7.7.76). Catalysed by molybdenum cofactor cytidylyltransferase: BKK79_08390.
- Chorismate => 4-Amino-4-deoxychorismate. Chorismate + L-Glutamine <=> 4-Amino-4-deoxychorismate + L-Glutamate (R01716, EC 2.6.1.85). Catalysed by para-aminobenzoate synthetase / 4-amino-4-deoxychorismate lyase: BKK79_14230.
- 4-Amino-4-deoxychorismate => 4-Aminobenzoate. 4-Amino-4-deoxychorismate <=> 4-Aminobenzoate + Pyruvate (R05553, EC 4.1.3.38). Catalysed by para-aminobenzoate synthetase / 4-amino-4-deoxychorismate lyase: BKK79_14230.
- THF-polyglutamate <=> THF-polyglutamate. ATP + THF-polyglutamate(n) + L-Glutamate <=> ADP + Orthophosphate + THF-polyglutamate(n+1) (R04241, EC 6.3.2.17). Catalysed by dihydrofolate synthase / folylpolyglutamate synthase: BKK79_17170.

Modules complete in this genome
- Tetrahydrofolate biosynthesis, GTP => THF (M00126)
- Molybdenum cofactor biosynthesis, GTP => molybdenum cofactor (M00880)
- PreQ1 biosynthesis, GTP => 7-Aminomethyl-7-deazaguanine (M00988)
